SRR9274988.asm1 (Gibbons-Lab/2021_microbiome_course_data): Purine and Pyrimidine Biosynthesis
Organism: an organism or community that the file does not name
28 reactions and 32 genes.
The model file names no subsystems; reactions are grouped by the subsystem or pathway that their identifiers have in BiGG, VMH, KEGG or MetaCyc, so a group may be only a fragment of its pathway.

reaction | equation | compartment | EC | gene rule | PMID
Adenylosuccinate synthase | L-Aspartate + GTP + IMP → N6-(1,2-Dicarboxyethyl)-AMP + GDP + 2 H+ + Phosphate | cytosol | 6.3.4.4 | k141_15_3 | -
Adenylsuccinate lyase | N6-(1,2-Dicarboxyethyl)-AMP ⇌ AMP + Fumarate | cytosol | 4.3.2.2 | k141_21_30 or k141_43_32 | -
Adenylosuccinate lyase | (S)-2-[5-Amino-1-(5-phospho-D-ribosyl)imidazole-4-carboxamido]succinate ⇌ 5-Amino-1-(5-Phospho-D-ribosyl)imidazole-4-carboxamide + Fumarate | cytosol | 4.3.2.2 | k141_21_30 or k141_43_32 | -
Phosphoribosylaminoimidazolecarboxamide formyltransferase | 10-Formyltetrahydrofolate + 5-Amino-1-(5-Phospho-D-ribosyl)imidazole-4-carboxamide ⇌ 5-Formamido-1-(5-phospho-D-ribosyl)imidazole-4-carboxamide + 5,6,7,8-Tetrahydrofolate | cytosol | 2.1.2.3 | k141_53_4 | -
IMP cyclohydrolase | H2O + IMP ⇌ 5-Formamido-1-(5-phospho-D-ribosyl)imidazole-4-carboxamide | cytosol | 2.1.2.3, 3.5.4.10 | k141_53_4 | -
Phosphoribosylglycinamide formyltransferase | 10-Formyltetrahydrofolate + N1-(5-Phospho-D-ribosyl)glycinamide ⇌ N2-Formyl-N1-(5-phospho-D-ribosyl)glycinamide + H+ + 5,6,7,8-Tetrahydrofolate | cytosol | 2.1.2.2 | k141_48_25 or k141_48_6 | -
Phosphoribosylformylglycinamidine synthase | ATP + N2-Formyl-N1-(5-phospho-D-ribosyl)glycinamide + L-Glutamine + H2O → ADP + 2-(Formamido)-N1-(5-phospho-D-ribosyl)acetamidine + L-Glutamate + 2 H+ + Phosphate | cytosol | 6.3.5.3 | k141_48_8 | -
Phosphoribosylaminoimidazole synthase | ATP + 2-(Formamido)-N1-(5-phospho-D-ribosyl)acetamidine → ADP + 5-amino-1-(5-phospho-D-ribosyl)imidazole + H+ + Phosphate | cytosol | 6.3.3.1 | k141_48_24 or k141_48_25 | -
Phosphoribosylaminoimidazole carboxylase | 5-amino-1-(5-phospho-D-ribosyl)imidazole + ATP + Bicarbonate → 5-phosphoribosyl-5-carboxyaminoimidazole + ADP + H+ + Phosphate | cytosol | 6.3.4.18 | k141_48_31 or k141_48_32 | -
Phosphoribosylaminoimidazole carboxylase (mutase rxn) | 5-amino-1-(5-phospho-D-ribosyl)imidazole-4-carboxylate ⇌ 5-phosphoribosyl-5-carboxyaminoimidazole | cytosol | 5.4.99.18 | k141_48_32 | -
Fumarate dependent DHORD | (S)-Dihydroorotate + Fumarate → Orotate + Succinate | cytosol | 1.3.98.1 | k141_81_73 | -
Orotate phosphoribosyltransferase | Orotidine 5'-phosphate + Diphosphate ⇌ Orotate + 5-Phospho-alpha-D-ribose 1-diphosphate | cytosol | 2.4.2.10 | k141_20_16 or k141_53_8 | -
Glutamine phosphoribosyldiphosphate amidotransferase | L-Glutamine + H2O + 5-Phospho-alpha-D-ribose 1-diphosphate → L-Glutamate + Diphosphate + 5-Phospho-beta-D-ribosylamine | cytosol | 2.4.2.14 | k141_48_23 | -
Phosphoribosylglycinamide synthase | ATP + Glycine + 5-Phospho-beta-D-ribosylamine ⇌ ADP + N1-(5-Phospho-D-ribosyl)glycinamide + H+ + Phosphate | cytosol | 6.3.4.13 | k141_48_25 | -
GAR transformylase-T | ATP + Formate + N1-(5-Phospho-D-ribosyl)glycinamide → ADP + N2-Formyl-N1-(5-phospho-D-ribosyl)glycinamide + H+ + Phosphate | cytosol | 2.1.2.- | k141_48_6 | -
Aspartate carbamoyltransferase | L-Aspartate + Carbamoyl phosphate → N-Carbamoyl-L-aspartate + H+ + Phosphate | cytosol | 2.1.3.2 | k141_20_10 or k141_40_27 or (k141_20_10 and k141_20_11) | -
Dihydroorotase | (S)-Dihydroorotate + H2O ⇌ N-Carbamoyl-L-aspartate + H+ | cytosol | 3.5.2.3 | k141_20_10 or k141_20_12 | -
CTP synthase (glutamine) | ATP + L-Glutamine + H2O + UTP → ADP + CTP + L-Glutamate + 2 H+ + Phosphate | cytosol | 6.3.4.2 | k141_56_45 | -
Dihydoorotic acid dehydrogenase (quinone8) | (S)-Dihydroorotate + Ubiquinone-8 → Orotate + Ubiquinol-8 | cytosol | - | k141_20_15 or k141_81_73 | -
Dihydroorotic acid (menaquinone-8) | (S)-Dihydroorotate + Menaquinone 8 → Menaquinol 8 + Orotate | cytosol | - | k141_20_15 or k141_81_73 or (k141_20_14 and k141_20_15) | -
Dihydoorotic acid dehydrogenase  irreversible | (S)-Dihydroorotate + O2 → Hydrogen peroxide + Orotate | cytosol | 1.3.99.11 | k141_20_14 and k141_20_15 | -
IMP dehydrogenase | H2O + IMP + NAD+ → H+ + NADH + Xanthosine 5'-phosphate | cytosol | 1.1.1.205 | k141_19_40 or k141_5_16 or (k141_19_40 and k141_5_16) | -
GMP synthase | ATP + Ammonium + Xanthosine 5'-phosphate → AMP + GMP + 2 H+ + Diphosphate | cytosol | 6.3.5.2 | k141_68_19 or k141_78_87 | -
Guanylate kinase  GMPdATP | DATP + GMP ⇌ DADP + GDP | cytosol | 2.7.4.8 | k141_40_29 | -
GMP synthase | ATP + L-Glutamine + H2O + Xanthosine 5'-phosphate → AMP + L-Glutamate + GMP + 2 H+ + Diphosphate | cytosol | 6.3.5.2 | k141_68_19 or k141_78_87 | -
Orotidine-5'-phosphate decarboxylase | H+ + Orotidine 5'-phosphate → CO2 + UMP | cytosol | 4.1.1.23 | k141_20_13 or k141_20_16 | -
Phosphoribosylaminoimidazolesuccinocarboxamide synthase | 5-amino-1-(5-phospho-D-ribosyl)imidazole-4-carboxylate + L-Aspartate + ATP → (S)-2-[5-Amino-1-(5-phospho-D-ribosyl)imidazole-4-carboxamido]succinate + ADP + H+ + Phosphate | cytosol | 6.3.2.6 | k141_48_7 | -
YUMP synthetase | Alpha-D-Ribose 5-phosphate + Uracil ⇌ H2O + Pseudouridine 5 phosphate | cytosol | - | k141_34_18 or k141_37_66 or k141_81_115 or (k141_37_66 and k141_40_81) | -

Genes: k141_21_30, k141_43_32, k141_15_3, k141_53_4, k141_48_31, k141_48_32, k141_20_10, k141_40_27, k141_20_11, k141_56_45, k141_20_15, k141_81_73, k141_20_14, k141_20_12, k141_48_25, k141_48_6, k141_40_29, k141_48_23, k141_68_19, k141_78_87, k141_19_40, k141_5_16, k141_20_13, k141_20_16, k141_53_8, k141_48_24, k141_48_7, k141_48_8, k141_34_18, k141_37_66, k141_81_115, k141_40_81